PWY-8427 in an organism or community that the file does not name
Subsystem of B_producta (DriesClose/Validation-PaRMMoSaHN), a genome-scale metabolic model of an organism or community that the file does not name. It holds 25 reactions and 5 genes.

1. (3R)-3-Hydroxybutanoyl-[acyl-carrier-protein] hydro-lyase (rxn05329_c0), EC 4.2.1.59, 4.2.1.58, 4.2.1.60, 4.2.1.61
   (R)-3-Hydroxybutanoyl-[acyl-carrier protein] -> H2O + But-2-enoyl-[acyl-carrier protein]  (cytosol)
   Genes: OCPOBL_03340
   KEGG R04428; MetaNetX MNXR94886

2. 3-hydroxyacyl-[acyl-carrier-protein] dehydratase (n-C4:0) (rxn07981_c0), EC 4.2.1.59, 4.2.1.58, 4.2.1.60, 4.2.1.61
   (R)-3-Hydroxyacyl-[acyl-carrier protein] <-> H2O + But-2-enoyl-[acyl-carrier protein]  (cytosol)
   Genes: OCPOBL_03340

3. (3R)-3-Hydroxybutanoyl-[acyl-carrier-protein] hydro-lyase (rxn05330_c0), EC 2.3.1.86
   D-3-Hydroxyhexanoyl-[acp] <-> H2O + (2E)-Hexenoyl-[acp]  (cytosol)
   Genes: OCPOBL_03340 or OCPOBL_15085 or OCPOBL_27065
   KEGG R04954; MetaNetX MNXR94887

4. (3R)-3-Hydroxypalmitoyl-[acyl-carrier-protein] hydro-lyase (rxn05332_c0), EC 2.3.1.86
   R-3-hydroxypalmitoyl-acyl-carrierprotein- <-> H2O + (2E)-Hexadecenoyl-[acp]  (cytosol)
   Genes: OCPOBL_03340 or OCPOBL_15085 or OCPOBL_27065
   KEGG R04544; MetaNetX MNXR94881

5. (3R)-3-Hydroxybutanoyl-[acyl-carrier-protein] hydro-lyase (rxn05334_c0), EC 2.3.1.86
   (R)-3-Hydroxyoctanoyl-[acyl-carrier protein] -> H2O + (2E)-Octenoyl-[acp]  (cytosol)
   Genes: OCPOBL_03340 or OCPOBL_15085 or OCPOBL_27065
   KEGG R04537; MetaNetX MNXR94888

6. (3R)-3-Hydroxypalmitoyl-[acyl-carrier-protein] hydro-lyase (rxn05335_c0), EC 2.3.1.86
   HMA <-> H2O + (2E)-Tetradecenoyl-[acp]  (cytosol)
   Genes: OCPOBL_03340 or OCPOBL_15085 or OCPOBL_27065
   KEGG R04568; MetaNetX MNXR94879

7. (3R)-3-Hydroxypalmitoyl-[acyl-carrier-protein]:NADP+ oxidoreductase (rxn05336_c0), EC 2.3.1.86
   NADP + R-3-hydroxypalmitoyl-acyl-carrierprotein- <-> H+ + NADPH + 3-oxohexadecanoyl-acp  (cytosol)
   Genes: OCPOBL_15085 or OCPOBL_15240 or OCPOBL_21570 or OCPOBL_27065
   KEGG R04543; MetaNetX MNXR94946

8. (3R)-3-Hydroxyhexanoyl-[acyl-carrier-protein]:NADP+ oxidoreductase (rxn05337_c0), EC 2.3.1.86
   NADP + D-3-Hydroxyhexanoyl-[acp] <-> H+ + NADPH + 3-Oxohexanoyl-[acp]  (cytosol)
   Genes: OCPOBL_15085 or OCPOBL_15240 or OCPOBL_21570 or OCPOBL_27065
   KEGG R04953; MetaNetX MNXR94952

9. (3R)-3-Hydroxydecanoyl-[acyl-carrier-protein]:NADP+ oxidoreductase (rxn05338_c0), EC 2.3.1.86
   H+ + NADPH + 3-oxodecanoyl-acp -> NADP + (R)-3-Hydroxydecanoyl-[acyl-carrier protein]  (cytosol)
   Genes: OCPOBL_15085 or OCPOBL_15240 or OCPOBL_21570 or OCPOBL_27065
   KEGG R04534; MetaNetX MNXR94941

10. (3R)-3-Hydroxybutanoyl-[acyl-carrier-protein] hydro-lyase (rxn05333_c0), EC 2.3.1.86
   (R)-3-Hydroxydecanoyl-[acyl-carrier protein] <-> H2O + (2E)-Decenoyl-[acp]  (cytosol)
   Genes: OCPOBL_03340 or OCPOBL_15085 or OCPOBL_27065
   KEGG R04535; MetaNetX MNXR94876

11. (3R)-3-Hydroxybutanoyl-[acyl-carrier protein]:NADP+ oxidoreductase (rxn05339_c0), EC 2.3.1.86
   NADP + (R)-3-Hydroxybutanoyl-[acyl-carrier protein] <-> H+ + NADPH + Acetoacetyl-ACP  (cytosol)
   Genes: OCPOBL_15085 or OCPOBL_15240 or OCPOBL_21570 or OCPOBL_27065
   KEGG R04533; MetaNetX MNXR94951

12. (3R)-3-Hydroxydodecanoyl-[acyl-carrier-protein]:NADP+ oxidoreductase (rxn05340_c0), EC 2.3.1.86
   NADP + D-3-Hydroxydodecanoyl-[acp] <-> H+ + NADPH + 3-oxododecanoyl-acp  (cytosol)
   Genes: OCPOBL_15085 or OCPOBL_15240 or OCPOBL_21570 or OCPOBL_27065
   KEGG R04964; MetaNetX MNXR94942

13. (3R)-3-Hydroxyoctanoyl-[acyl-carrier-protein]:NADP+ oxidoreductase (rxn05341_c0), EC 2.3.1.86
   NADP + (R)-3-Hydroxyoctanoyl-[acyl-carrier protein] <-> H+ + NADPH + 3-oxooctanoyl-acp  (cytosol)
   Genes: OCPOBL_15085 or OCPOBL_15240 or OCPOBL_21570 or OCPOBL_27065
   KEGG R04536; MetaNetX MNXR94953

14. (3R)-3-Hydroxytetradecanoyl-[acyl-carrier-protein]:NADP+ oxidoreductase (rxn05342_c0), EC 2.3.1.86
   NADP + HMA <-> H+ + NADPH + 3-oxotetradecanoyl-acp  (cytosol)
   Genes: OCPOBL_15085 or OCPOBL_15240 or OCPOBL_21570 or OCPOBL_27065
   KEGG R04566; MetaNetX MNXR94944

15. (3R)-3-Hydroxypalmitoyl-[acyl-carrier protein] hydro-lyase (rxn06698_c0), EC 4.2.1.59, 4.2.1.58, 4.2.1.60, 4.2.1.61
   R-3-hydroxypalmitoyl-acyl-carrierprotein- <-> H2O + 2-Hexadecenoyl-[acyl-carrier protein]  (cytosol)
   Genes: OCPOBL_03340

16. 3-oxoacyl-[acyl-carrier-protein] reductase (n-C12:1) (rxn07987_c0), EC 1.1.1.100
   H+ + NADPH + 3-oxo-cis-dodec-5-enoyl-[acyl-carrier protein] <-> NADP + (R)-3-hydroxy-cis-dodec-5-enoyl-[acyl-carrier protein]  (cytosol)
   Genes: OCPOBL_15240 or OCPOBL_21570

17. 3-hydroxyacyl-[acyl-carrier-protein] dehydratase (n-C12:1) (rxn07976_c0), EC 4.2.1.59, 4.2.1.58, 4.2.1.60, 4.2.1.61
   (R)-3-hydroxy-cis-dodec-5-enoyl-[acyl-carrier protein] -> H2O + trans-3-cis-5-dodecenoyl-[acyl-carrier protein]  (cytosol)
   Genes: OCPOBL_03340

18. 3-oxoacyl-[acyl-carrier-protein] reductase (n-C14:1) (rxn07989_c0), EC 1.1.1.100
   H+ + NADPH + 3-oxo-cis-myristol-7-eoyl-[acyl-carrier protein] <-> NADP + (R)-3-hydroxy-cis-myristol-7-eoyl-[acyl-carrier protein]  (cytosol)
   Genes: OCPOBL_15240 or OCPOBL_21570

19. 3-hydroxyacyl-[acyl-carrier-protein] dehydratase (n-C14:1) (rxn07977_c0), EC 4.2.1.59, 4.2.1.58, 4.2.1.60, 4.2.1.61
   (R)-3-hydroxy-cis-myristol-7-eoyl-[acyl-carrier protein] -> H2O + trans-3-cis-7-myristoleoyl-[acyl-carrier protein]  (cytosol)
   Genes: OCPOBL_03340

20. 3-oxoacyl-[acyl-carrier-protein] reductase (n-C16:1) (rxn07991_c0), EC 1.1.1.100
   H+ + NADPH + 3-oxo-cis-palm-9-eoyl-[acyl-carrier protein] <-> NADP + (R)-3-hydroxy-cis-palm-9-eoyl-[acyl-carrier protein]  (cytosol)
   Genes: OCPOBL_15240 or OCPOBL_21570

21. 3-hydroxyacyl-[acyl-carrier-protein] dehydratase (n-C16:1) (rxn07978_c0), EC 4.2.1.59, 4.2.1.58, 4.2.1.60, 4.2.1.61
   (R)-3-hydroxy-cis-palm-9-eoyl-[acyl-carrier protein] -> H2O + trans-3-cis-9-palmitoleoyl-[acyl-carrier protein]  (cytosol)
   Genes: OCPOBL_03340

22. 3-oxoacyl-[acyl-carrier-protein] reductase (n-C18:0) (rxn07992_c0), EC 1.1.1.100
   H+ + NADPH + 3-Oxooctadecanoyl-[acyl-carrier protein] <-> NADP + R-3-Hydroxyoctadecanoyl-acyl-carrierprotein-  (cytosol)
   Genes: OCPOBL_15240 or OCPOBL_21570

23. 3-hydroxyacyl-[acyl-carrier-protein] dehydratase (n-C18:0) (rxn07979_c0), EC 4.2.1.59, 4.2.1.58, 4.2.1.60, 4.2.1.61
   R-3-Hydroxyoctadecanoyl-acyl-carrierprotein- -> H2O + trans-octadec-2-enoyl-[acyl-carrier protein]  (cytosol)
   Genes: OCPOBL_03340
   KEGG R07764; MetaNetX MNXR94883

24. 3-oxoacyl-[acyl-carrier-protein] reductase (n-C18:1) (rxn07993_c0), EC 1.1.1.100
   H+ + NADPH + 3-oxo-cis-vacc-11-enoyl-[acyl-carrier protein] <-> NADP + (R)-3-hydroxy-cis-vacc-11-enoyl-[acyl-carrier protein]  (cytosol)
   Genes: OCPOBL_15240 or OCPOBL_21570

25. 3-hydroxyacyl-[acyl-carrier-protein] dehydratase (n-C18:1) (rxn07980_c0), EC 4.2.1.59, 4.2.1.58, 4.2.1.60, 4.2.1.61
   (R)-3-hydroxy-cis-vacc-11-enoyl-[acyl-carrier protein] -> H2O + trans-3-cis-11-vacceoyl-[acyl-carrier protein]  (cytosol)
   Genes: OCPOBL_03340